# Non-homologous end-joining - Brevundimonas sp. M20
KEGG pathway breu03450
Organism: Brevundimonas sp. M20 (Prokaryotes > Bacteria > Alphaproteobacteria > Brevundimonas)
Derived from the reference map by orthology, which does not show that the pathway is active here.
Only part of this genome's gene assignments is listed here.
Class: Genetic Information Processing > Replication and repair

Nonhomologous end joining (NHEJ) eliminates DNA double-strand breaks (DSBs) by direct ligation. NHEJ involves binding of the KU heterodimer to double-stranded DNA ends, recruitment of DNA-PKcs (MRX complex in yeast), processing of ends, and recruitment of the DNA ligase IV (LIG4)-XRCC4 complex, which brings about ligation. A recent study shows that bacteria accomplish NHEJ using just two proteins (Ku and DNA ligase), whereas eukaryotes require many factors. NHEJ repairs DSBs at all stages of the cell cycle, bringing about the ligation of two DNA DSBs without the need for sequence homology, and so is error-prone.

## Genes
* ligD (FKQ52_10030): bifunctional non-homologous end joining protein LigD [K01971; EC 6.5.1.1]
